One subsystem of Shewanella_frigidimarina_NCIMB_400_SEED_model (yw595/SEED), a genome-scale metabolic model of Shewanella frigidimarina NCIMB 400: 6 reactions and 6 genes.

1. Nicotinate-nucleotide:dimethylbenzimidazole, EC 2.4.2.21
   Nicotinate ribonucleotide + Dimethylbenzimidazole ⇌ H+ + Niacin + alpha-Ribazole 5'-phosphate  (cytosol)
   Genes: peg.834

2. alpha-ribazole 5-phosphate phosphatase, EC 3.1.3.73
   H2O + alpha-Ribazole 5'-phosphate → Phosphate + H+ + alpha-Ribazole  (cytosol)
   Genes: peg.831

3. Adenosylcobalamin 5'-phosphate synthase, EC 2.7.8.26
   alpha-Ribazole + Adenosylcobinamide-GDP ⇌ GMP + Calomide  (cytosol)
   Genes: peg.835

4. ATP:cob(I)yrinic acid-a,c-diamide Cobeta-adenosyltransferase, EC 2.5.1.17
   ATP + Cob(I)yrinate diamide ⇌ Triphosphate + Adenosyl cobyrinate diamide  (cytosol)
   Genes: peg.838

5. adenosylcobyric acid synthase (glutamine-hydrolysing), EC 6.3.5.10
   4 H2O + 4 ATP + 4 L-Glutamine + Adenosyl cobyrinate diamide ⇌ 4 ADP + 4 Phosphate + 4 L-Glutamate + 4 H+ + Adenosylcobyric acid  (cytosol)
   Genes: peg.837

6. Adenosyl cobinamide phosphate guanyltransferase, EC 2.7.7.62
   GTP + H+ + Adenosyl cobinamide phosphate ⇌ PPi + Adenosylcobinamide-GDP  (cytosol)
   Genes: peg.836

Subsystem: Cobalamin synthesis